AGORA2 Lactobacillus salivarius NIAS840: Pyruvate metabolism
Organism: Lactobacillus salivarius NIAS840
18 reactions and 31 genes.
Reactions are grouped by the subsystem they have in other AGORA2 strains.

1. acetaldehyde dehydrogenase (acetylating) (ACALD), EC 1.2.1.10
   Acetaldehyde + CoA + NAD+ <=> Acetyl-CoA + H+ + NADH  (cytoplasm)
   Genes: NIAS840_RS09430
   MetaNetX MNXR353

2. Acetyl-CoA:carbon-dioxide ligase (ADP-forming) (ACCOACL), EC 6.4.1.2
   Acetyl-CoA + Carboxybiotin-carboxyl-carrier protein => Holocarboxylase (biotin covalent bound to Lys residue of apoC) + Malonyl-CoA  (cytoplasm)
   Genes: NIAS840_RS04665 and NIAS840_RS04660
   MetaNetX MNXR48676

3. phosphotransacetylase (PTAr), EC 2.3.1.8
   Acetyl-CoA + phosphate <=> Acetyl phosphate + CoA  (cytoplasm)
   Genes: NIAS840_RS08030 or WP_003706566.1
   MetaNetX MNXR4502

4. acetate kinase (ACKr), EC 2.7.2.1
   Acetate + ATP <=> Acetyl phosphate + ADP  (cytoplasm)
   Genes: WP_003705207.1 or PTA89_RS05715 [WP_003706610.1] or NIAS840_RS08220 or NIAS840_RS01595
   MetaNetX MNXR390

5. acylphosphatase (2) (ACYP_2), EC 3.6.1.7
   Acetyl phosphate + H2O => Acetate + H+ + phosphate  (cytoplasm)
   Genes: NIAS840_RS04980
   MetaNetX MNXR461

6. Acyl-CoA hydrolase (ACOAH)
   Acyl coenzyme A + H2O <=> R total + CoA + 2 H+  (cytoplasm)
   Genes: NIAS840_RS03485

7. (R)-Acetoin racemase (ACTNR)
   (R)-Acetoin <=> (S)-Acetoin  (cytoplasm)
   Genes: WP_003706782.1 or NIAS840_RS09240

8. alcohol dehydrogenase (glycerol) (ALCD19), EC 1.1.1.1
   D-Glyceraldehyde + H+ + NADH <=> Glycerol + NAD+  (cytoplasm)
   Genes: NIAS840_RS03450 or NIAS840_RS09430
   MetaNetX MNXR68334

9. Dihydroxyacetone phosphotransferase (DHAPT), EC 2.7.1.121
   glycerone + Phosphoenolpyruvate => Dihydroxyacetone phosphate + Pyruvate  (cytoplasm)
   Genes: NIAS840_RS03105 or NIAS840_RS03105 or NIAS840_RS03110
   MetaNetX MNXR1539

10. 2-aceto-2-hydroxybutanoate synthase (ACHBS), EC 2.2.1.6
   2-Oxobutanoate + H+ + Pyruvate => (S)-2-Aceto-2-hydroxybutanoate + CO2  (cytoplasm)
   Genes: WP_003704931.1
   MetaNetX MNXR76182

11. D-Lactate Dehydrogenase (LDH_D), EC 1.1.1.28
   D-lactate + NAD+ <=> H+ + NADH + Pyruvate  (cytoplasm)
   Genes: NIAS840_RS09350 or NIAS840_RS00225 or NIAS840_RS01095 or NIAS840_RS00225 or NIAS840_RS09350 or NIAS840_RS01095
   Rhea 16372; KEGG R00704; MetaNetX MNXR101037

12. pyruvate formate lyase (PFL), EC 2.3.1.54
   CoA + Pyruvate => Acetyl-CoA + Formate  (cytoplasm)
   Genes: NIAS840_RS09260 or NIAS840_RS09255
   MetaNetX MNXR4175

13. pyruvate oxidase (PYROX), EC 1.2.3.3
   H+ + O2 + phosphate + Pyruvate => Acetyl phosphate + CO2 + Hydrogen peroxide  (cytoplasm)
   Genes: WP_003705645.1 or NIAS840_RS03735 or WP_003705284.1 or NIAS840_RS01910
   MetaNetX MNXR4372

14. D-Lactate dehydrogenase irreversible (D_LACD), EC 1.1.2.4, 1.1.2.5
   2 Ferricytochrome c + D-lactate => 2 Ferrocytochrome C + 2 H+ + Pyruvate  (cytoplasm)
   Genes: NIAS840_RS09350 or NIAS840_RS00225 or NIAS840_RS01095
   MetaNetX MNXR68632

15. D-lactate dehydrogenase (LDH_D2), EC 1.1.2.4
   D-lactate + Ubiquinone-8 => Pyruvate + Ubiquinol-8  (cytoplasm)
   Genes: NIAS840_RS09350 or NIAS840_RS00225 or NIAS840_RS01095
   MetaNetX MNXR69308

16. L-Lactate dehydrogenase, irreversible (L_LACD)
   2 Ferricytochrome c + L-lactate => 2 Ferrocytochrome C + 2 H+ + Pyruvate  (cytoplasm)
   Genes: PTA89_RS07015 [WP_003705269.1] or NIAS840_RS01865 or NIAS840_RS05830 or PTA89_RS08135 [WP_003705504.1] or NIAS840_RS02940

17. L-Lactate dehydrogenase (ubiquinone) (L_LACD2), EC 1.1.2.3
   L-lactate + Ubiquinone-8 => Pyruvate + Ubiquinol-8  (cytoplasm)
   Genes: PTA89_RS08135 [WP_003705504.1] or NIAS840_RS02940 or PTA89_RS07015 [WP_003705269.1] or NIAS840_RS05830 or NIAS840_RS01865
   MetaNetX MNXR55668

18. L-Lactate dehydrogenase (menaquinone) (L_LACD3), EC 1.1.2.3
   L-lactate + Menaquinone 8 => Menaquinol 8 + Pyruvate  (cytoplasm)
   Genes: PTA89_RS08135 [WP_003705504.1] or NIAS840_RS02940 or PTA89_RS07015 [WP_003705269.1] or NIAS840_RS05830 or NIAS840_RS01865
   MetaNetX MNXR69304